Pathway: Thiamine metabolism - Mycobacterium tuberculosis CDC1551
KEGG pathway mtc00730
Organism: Mycobacterium tuberculosis CDC1551 (Prokaryotes > Bacteria > Actinomycetota > Mycobacterium)
Derived from the reference map by orthology, which does not show that the pathway is active here.
Class: Metabolism > Metabolism of cofactors and vitamins

Thiamine biosynthesis, prokaryotes, AIR (+ DXP/glycine) => TMP/TPP (module M00895, partly present)
1) Sulfur-carrier protein => Adenylyl-[sulfur-carrier protein]. Reaction R07459. No gene is listed for this step.
2) Adenylyl-[sulfur-carrier protein] => Thiocarboxy-[sulfur-carrier protein]. Reaction R07461. No gene is listed for this step.
3) New starting compound: Glycine => Iminoglycine. Glycine + Oxygen <=> Iminoglycine + Hydrogen peroxide (R07463, EC 1.4.3.19). Catalysed by glycine oxidase: MT0428.
4) 1-Deoxy-D-xylulose 5-phosphate + Iminoglycine + Thiocarboxy-[sulfur-carrier protein] => 2-[(2R,5Z)-2-Carboxy-4-methylthiazol-5(2H)-ylidene]ethyl phosphate. 1-Deoxy-D-xylulose 5-phosphate + Iminoglycine + Thiocarboxy-[sulfur-carrier protein] <=> 2-[(2R,5Z)-2-Carboxy-4-methylthiazol-5(2H)-ylidene]ethyl phosphate + Sulfur-carrier protein + 2 H2O (R10247, EC 2.8.1.10). Catalysed by thiazole synthase: thiG (MT0430).
5) 2-[(2R,5Z)-2-Carboxy-4-methylthiazol-5(2H)-ylidene]ethyl phosphate => 2-(2-Carboxy-4-methylthiazol-5-yl)ethyl phosphate. Reaction R09977. No gene is listed for this step.
6) New starting compound: Aminoimidazole ribotide => 4-Amino-2-methyl-5-(phosphooxymethyl)pyrimidine. Aminoimidazole ribotide + S-Adenosyl-L-methionine <=> 4-Amino-2-methyl-5-(phosphooxymethyl)pyrimidine + 5'-Deoxyadenosine + L-Methionine + Formate + CO (R03472, EC 4.1.99.17). Catalysed by phosphomethylpyrimidine synthase: thiC (MT0437).
7) 4-Amino-2-methyl-5-(phosphooxymethyl)pyrimidine => 4-Amino-5-hydroxymethyl-2-methylpyrimidine diphosphate. ATP + 4-Amino-2-methyl-5-(phosphooxymethyl)pyrimidine <=> ADP + 4-Amino-5-hydroxymethyl-2-methylpyrimidine diphosphate (R04509, EC 2.7.4.7). Catalysed by hydroxymethylpyrimidine/phosphomethylpyrimidine kinase: thiD (MT0436).
8) 4-Amino-5-hydroxymethyl-2-methylpyrimidine diphosphate + 2-(2-Carboxy-4-methylthiazol-5-yl)ethyl phosphate => Thiamin monophosphate. 4-Amino-5-hydroxymethyl-2-methylpyrimidine diphosphate + 2-(2-Carboxy-4-methylthiazol-5-yl)ethyl phosphate <=> Thiamin monophosphate + Diphosphate + CO2 (R10712, EC 2.5.1.3). Catalysed by thiamine-phosphate pyrophosphorylase: thiE (MT0427).
9) Thiamin monophosphate => Thiamin diphosphate. ATP + Thiamin monophosphate <=> ADP + Thiamin diphosphate (R00617, EC 2.7.4.16). Catalysed by thiamine-monophosphate kinase: thiL (MT3055).

Thiamine salvage pathway, HMP/HET => TMP (module M00899, partly present)
1) 5-(2-Hydroxyethyl)-4-methylthiazole => 4-Methyl-5-(2-phosphooxyethyl)thiazole. Reaction R04448. No gene is listed for this step.
2) New starting compound: 4-Amino-5-hydroxymethyl-2-methylpyrimidine => 4-Amino-2-methyl-5-(phosphooxymethyl)pyrimidine. ATP + 4-Amino-5-hydroxymethyl-2-methylpyrimidine <=> ADP + 4-Amino-2-methyl-5-(phosphooxymethyl)pyrimidine (R03471, EC 2.7.1.49). Catalysed by hydroxymethylpyrimidine/phosphomethylpyrimidine kinase: thiD.
3) 4-Amino-2-methyl-5-(phosphooxymethyl)pyrimidine => 4-Amino-5-hydroxymethyl-2-methylpyrimidine diphosphate. Reaction R04509 (thiD), as in step 7 of module M00895.
4) 4-Amino-5-hydroxymethyl-2-methylpyrimidine diphosphate + 4-Methyl-5-(2-phosphooxyethyl)thiazole => Thiamin monophosphate. 4-Amino-5-hydroxymethyl-2-methylpyrimidine diphosphate + 4-Methyl-5-(2-phosphooxyethyl)thiazole <=> Diphosphate + Thiamin monophosphate (R03223, EC 2.5.1.3). Catalysed by thiamine-phosphate pyrophosphorylase: thiE.

Further reactions
  Thiamin monophosphate => Thiamine. Thiamin monophosphate + H2O <=> Thiamine + Orthophosphate (R02135, EC 3.1.3.100). Catalysed by ribosome biogenesis GTPase / thiamine phosphate phosphatase: MT3325.
  Thiamin diphosphate => Thiamin monophosphate. Thiamin diphosphate + H2O <=> Thiamin monophosphate + Orthophosphate (R00615, EC 3.6.1.-). Catalysed by ribosome biogenesis GTPase / thiamine phosphate phosphatase: MT3325.
  Thiamin diphosphate => Thiamin triphosphate. Thiamin diphosphate + ADP <=> Thiamin triphosphate + AMP (R11319, EC 2.7.4.3). Catalysed by adenylate kinase: adk (MT0757).
  D-Glyceraldehyde 3-phosphate + Pyruvate => 1-Deoxy-D-xylulose 5-phosphate. Pyruvate + D-Glyceraldehyde 3-phosphate <=> 1-Deoxy-D-xylulose 5-phosphate + CO2 (R05636, EC 2.2.1.7). Catalysed by 1-deoxy-D-xylulose-5-phosphate synthase: dxs (MT2756).
  [Enzyme]-cysteine + L-Cysteine => [Enzyme]-S-sulfanylcysteine. [Enzyme]-cysteine + L-Cysteine <=> [Enzyme]-S-sulfanylcysteine + L-Alanine (R07460, EC 2.8.1.7). Catalysed by cysteine desulfurase: MT3109.
